One subsystem of RA2 (SystemsBioinformatics/pub-data), a genome-scale metabolic model of Pseudomonas putida KT2440: 37 reactions and 74 genes.

reaction | equation | compartment | EC | gene rule | PMID
O-phospho-L-serine phosphohydrolase | H2O + O-Phospho-L-serine ⇌ Orthophosphate + L-Serine | system | 3.1.3.3 | PP_4909 | -
L-serine ammonia-lyase | L-Serine ⇌ Ammonia + Pyruvate | system | 4.3.1.17, 4.3.1.19 | PP_0987 or PP_0297 or PP_3144 or PP_5149 or PP_3446 or PP_3191 or PP_4430 or PP_2930 | -
L-serine hydro-lyase (adding hydrogen sulfide, L-cysteine-forming) | L-Serine + Hydrogen sulfide ⇌ H2O + L-Cysteine | system | 4.2.1.22 | PP_4571 | -
L-cystathionine cysteine-lyase (deaminating; 2-oxobutanoate-forming) | H2O + L-Cystathionine ⇌ Ammonia + L-Cysteine + 2-Oxobutanoate | system | 4.4.1.1 | PP_0659 or PP_4594 | -
L-threonine ammonia-lyase (2-oxobutanoate-forming) | L-Threonine ⇌ Ammonia + 2-Oxobutanoate | system | 4.3.1.19 | PP_5149 or PP_3446 or PP_3191 or PP_4430 or PP_2930 | -
5,10-Methylenetetrahydrofolate:glycine hydroxymethyltransferase | H2O + Glycine + 5,10-Methylenetetrahydrofolate ⇌ L-Serine + Tetrahydrofolate | system | 2.1.2.1 | PP_0322 or PP_0671 | -
L-serine hydro-lyase (adding homocysteine; L-cystathionine-forming) | L-Serine + L-Homocysteine ⇌ H2O + L-Cystathionine | system | 4.2.1.22 | PP_4571 | -
CDP-diacylglycerol:L-serine 3-phosphatidyltransferase | L-Serine + CDP-diacylglycerol ⇌ CMP + Phosphatidylserine | system | 2.7.8.8 | PP_3664 or PP_4677 | -
L-serine hydro-lyase [adding 1-C-(indol-3-yl)glycerol 3-phosphate; L-tryptophan and glyceraldehyde-3-phosphate-forming] | L-Serine + Indoleglycerol phosphate ⇌ H2O + L-Tryptophan + D-Glyceraldehyde 3-phosphate | system | 4.2.1.20 | PP_0082 or PP_0083 | -
S-aminomethyldihydrolipoylprotein:(6S)-tetrahydrofolate aminomethyltransferase (ammonia-forming) | Tetrahydrofolate + S-Aminomethyldihydrolipoylprotein ⇌ Ammonia + 5,10-Methylenetetrahydrofolate + Dihydrolipoylprotein | system | 2.1.2.10 | PP_0986 or PP_5194 | -
dihydrolipoylprotein:NAD+ oxidoreductase | NAD+ + Dihydrolipoylprotein → NADH + H+ + Lipoylprotein | system | 1.8.1.4 | PP_5366 or PP_4187 or PP_4404 | -
glycine:lipoylprotein oxidoreductase (decarboxylating and acceptor-aminomethylating) | Glycine + Lipoylprotein ⇌ CO2 + S-Aminomethyldihydrolipoylprotein | system | 1.4.4.2 | PP_0988 or PP_5192 | -
choline:acceptor 1-oxidoreductase | Acceptor + Choline → Reduced acceptor + Betaine aldehyde | system | 1.1.99.1 | PP_5064 or PP_0056 or PP_1949 | -
p-cumic alcohol:NAD+ oxidoreductase | H2O + NAD+ + Betaine aldehyde ⇌ NADH + 2 H+ + Betaine | system | 1.2.1.8 | PP_2487 or PP_3646 or PP_5063 or PP_1948 or PP_0708 or PP_5372 or PP_2694 or PP_5258 | -
p-Cumic alcohol:NADP+ oxidoreductase | H2O + NADP+ + Betaine aldehyde ⇌ NADPH + 2 H+ + Betaine | system | 1.2.1.8 | PP_2487 or PP_3646 or PP_5063 or PP_1948 or PP_0708 or PP_5372 or PP_2694 or PP_5258 | -
D-Glycerate:NAD+ 2-oxidoreductase | NAD+ + D-Glycerate ⇌ NADH + H+ + Hydroxypyruvate | system | 1.1.1.26, 1.1.1.29, 1.1.1.81 | PP_1707 or PP_4316 or PP_0762 or PP_2533 or PP_3225 or PP_4589 | -
D-Glycerate:NADP+ 2-oxidoreductase | NADP+ + D-Glycerate ⇌ NADPH + H+ + Hydroxypyruvate | system | 1.1.1.79, 1.1.1.81 | PP_1707 or PP_4316 or PP_3225 or PP_4589 | -
3-Phospho-D-glycerate:NAD+ 2-oxidoreductase | NAD+ + 3-Phospho-D-glycerate ⇌ NADH + H+ + 3-Phosphonooxypyruvate | system | 1.1.1.95 | PP_4316 or PP_2533 or PP_5155 or PP_3225 | -
3-Phosphoserine:2-oxoglutarate aminotransferase | 2-Oxoglutarate + O-Phospho-L-serine ⇌ L-Glutamate + 3-Phosphonooxypyruvate | system | 2.6.1.52 | PP_1768 | -
L-2,4-diaminobutyrate:2-oxoglutarate 4-aminotransferase | L-Glutamate + L-Aspartate 4-semialdehyde ⇌ 2-Oxoglutarate + L-2,4-Diaminobutanoate | system | 2.6.1.76 | PP_4223 or PP_4421 or PP_3718 or PP_2800 | -
N2-acetyl-L-2,4-diaminobutanoate amidohydrolase | H2O + N-alpha-Acetyl-L-2,4-diaminobutyrate ⇌ Acetate + L-2,4-Diaminobutanoate | system | 3.5.1.125 | PP_4423 | -
Creatine amidinohydrolase | H2O + Creatine ⇌ Urea + Sarcosine | system | 3.5.3.3 | PP_3667 | -
sarcosine:oxygen oxidoreductase (demethylating) | H2O + Oxygen + Sarcosine ⇌ Hydrogen peroxide + Glycine + Formaldehyde | system | 1.5.3.1 | PP_3775 or PP_0325 or PP_0323 or PP_4457 or PP_0326 | -
Acetyl-CoA:glycine C-acetyltransferase | Acetyl-CoA + Glycine ⇌ CoA + L-2-Amino-3-oxobutanoic acid | system | 2.3.1.29 | PP_0363 | -
L-threonine acetaldehyde-lyase (glycine-forming) | L-Threonine ⇌ Glycine + Acetaldehyde | system | 4.1.2.5, 4.1.2.48 | PP_0321 | -
L-allo-threonine acetaldehyde-lyase (glycine-forming) | L-Allothreonine ⇌ Glycine + Acetaldehyde | system | 4.1.2.48, 4.1.2.49 | PP_0321 | -
ATP:L-homoserine O-phosphotransferase | ATP + L-Homoserine ⇌ ADP + O-Phospho-L-homoserine | system | 2.7.1.39 | PP_0121 | -
O-phospho-L-homoserine phosphate-lyase (adding water;L-threonine-forming) | H2O + O-Phospho-L-homoserine ⇌ Orthophosphate + L-Threonine | system | 4.2.3.1 | PP_1471 or PP_0662 | -
L-Homoserine:NAD+ oxidoreductase | NAD+ + L-Homoserine ⇌ NADH + H+ + L-Aspartate 4-semialdehyde | system | 1.1.1.3 | PP_1470 or PP_0664 | -
L-homoserine:NADP+ oxidoreductase | NADP+ + L-Homoserine ⇌ NADPH + H+ + L-Aspartate 4-semialdehyde | system | 1.1.1.3 | PP_1470 or PP_0664 | -
L-Aspartate-4-semialdehyde:NADP+ oxidoreductase (phosphorylating) | NADP+ + Orthophosphate + L-Aspartate 4-semialdehyde ⇌ NADPH + H+ + 4-Phospho-L-aspartate | system | 1.2.1.11 | PP_1989 or PP_1992 | -
ATP:L-aspartate 4-phosphotransferase | ATP + L-Aspartate ⇌ ADP + 4-Phospho-L-aspartate | system | 2.7.2.4 | PP_4473 | -
L-Aspartate-4-semialdehyde:NAD+ oxidoreductase | H2O + NAD+ + L-Aspartate 4-semialdehyde → NADH + L-Aspartate + H+ | system | 1.2.1.- | PP_0213 or PP_4422 | -
aminoacetone:oxygen oxidoreductase(deaminating) | H2O + Oxygen + Aminoacetone → Ammonia + Hydrogen peroxide + Methylglyoxal | system | 1.4.3.4, 1.4.3.21 | PP_4983 or PP_4155 | -
choline,reduced-ferredoxin:oxygen oxidoreductase | Oxygen + 2 H+ + Choline + 2 Reduced ferredoxin → 2 H2O + 2 Oxidized ferredoxin + Betaine aldehyde | system | 1.14.15.7 | PP_5373 or PP_0315 | -
ectoine aminohydrolase | H2O + Ectoine ⇌ N-alpha-Acetyl-L-2,4-diaminobutyrate | system | 3.5.4.44 | PP_4432 | -
L-allo-threonine:NADP+ 3-oxidoreductase | NADP+ + L-Allothreonine → NADPH + H+ + L-2-Amino-3-oxobutanoic acid | system | 1.1.1.381 | PP_4862 or PP_0488 | -

Subsystem: Glycine, serine and threonine metabolism